585528.19 (emmamglass/bacterialvaginosis_interactions): Pyrimidine metabolism
Organism: Gardnerella vaginalis ATCC 14018 = JCM 11026
34 reactions and 34 genes.
The model file names no subsystems; reactions are grouped by the subsystem or pathway that their identifiers have in BiGG, VMH, KEGG or MetaCyc, so a group may be only a fragment of its pathway.
The model names genes by KEGG entries, such as gvg:HMPREF0421_20750. These are probably homologs, not this organism's own genes.

- Orotidylic acid + H+ → CO2 + UMP in the cytosol. ODCase (EC 4.1.1.23), encoded by gvg:HMPREF0421_20750 or gvg:HMPREF0421_20759.
- UMP + ATP + H+ ⇌ ADP + UDP in the cytosol. Ump Kinase (EC 2.7.4.14, 2.7.4.22, 2.7.4.4), encoded by gvg:HMPREF0421_20809 or ske:Sked_19860.
- H2O + UMP → Uridine + Phosphate in the cytosol. Rxnqt-4150 (EC 3.1.3.5), encoded by bih:BIP78_1623.
- Phosphate + Uridine ⇌ Uracil + Ribose 1-phosphate in the cytosol. Uridine:Phosphate Alpha-D-Ribosyltransferase (EC 2.4.2.2, 2.4.2.3), encoded by psyt:DSAG12_03462.
- Phosphate + Deoxyuridine ⇌ Uracil + deoxyribose-1-phosphate in the cytosol. deoxyuridine:orthophosphate 2-deoxy-D-ribosyltransferase (EC 2.4.2.1, 2.4.2.23, 2.4.2.3), encoded by psyt:DSAG12_03462.
- Uracil + PRPP → PPi + H+ + UMP in the cytosol. UMP diphosphorylase (EC 2.4.2.9), encoded by gvg:HMPREF0421_20089.
- Uridine + dUTP ⇌ H+ + UMP + dUDP in the cytosol. dUTP:uridine 5'-phosphotransferase (EC 2.7.1.48), no gene assigned.
- Uridine + TTP ⇌ H+ + UMP + dTDP in the cytosol. dTTP:uridine 5'-phosphotransferase (EC 2.7.1.48), no gene assigned.
- dTMP + ATP + H+ ⇌ dTDP + ADP in the cytosol. Thymidylate Kinase (EC 2.7.4.12, 2.7.4.13, 2.7.4.9), encoded by gvg:HMPREF0421_20269.
- trdrd + UDP ⇌ dUDP + trdox + H2O in the cytosol. 2'-Deoxyuridine 5'-diphosphate:oxidized-thioredoxin (EC 1.17.4.1), encoded by mev:Metev_0772 or gvg:HMPREF0421_21332 or gvg:HMPREF0421_21333.
- ATP + H+ + dUMP ⇌ ADP + dUDP in the cytosol. ATP:dUMP phosphotransferase (EC 2.7.4.4, 2.7.4.9), encoded by gvg:HMPREF0421_20269.
- CDP + trdrd ⇌ dCDP + H2O + trdox in the cytosol. 2'-Deoxycytidine diphosphate:oxidized-thioredoxin 2'-oxidoreductase (EC 1.17.4.1), encoded by mev:Metev_0772 or gvg:HMPREF0421_21332 or gvg:HMPREF0421_21333.
- ATP + H+ + dCMP ⇌ ADP + dCDP in the cytosol. Cytidylate Kinase (EC 2.7.4.14, 2.7.4.25), encoded by ske:Sked_19860.
- NADPH + H+ + trdox ⇌ NADP + trdrd in the cytosol. Thioredoxin Reductase (Nadph) (EC 1.6.4.5, 1.8.1.9), encoded by gvg:HMPREF0421_20118 or tvo:TVG1183005 or cmr:Cycma_1744 or tsm:ASU32_13775.
- PPi + H+ + Orotidylic acid ⇌ Orotate + PRPP in the cytosol. OPRT (EC 2.4.2.10), encoded by bla:BLA_0674 or gvg:HMPREF0421_20753.
- NAD + S-Dihydroorotate ⇌ NADH + H+ + Orotate in the cytosol. (S)-Dihydroorotate:Nad+ Oxidoreductase (EC 1.3.1.14, 1.3.3.2), encoded by gvg:HMPREF0421_20752.
- Chinone + S-Dihydroorotate ⇌ Quinol + Orotate in the cytosol. (S)-dihydroorotate:quinone oxidoreductase (EC 1.3.5.2), encoded by gvg:HMPREF0421_20395.
- UppppU + H2O → UTP + H+ + UMP in the cytosol. P1,P4-Bis(5'-Uridyl)-Tetraphosphate Uridylohydrolase (EC 3.6.1.17), encoded by pas:Pars_2202.
- H2O + CTP + H+ ⇌ NH3 + UTP in the cytosol. CTP aminohydrolase (EC 3.5.4.13), encoded by gvg:HMPREF0421_20194.
- H2O + ATP + L-Glutamine + UTP → ADP + Phosphate + L-Glutamate + CTP + 2 H+ in the cytosol. CTP synthase (EC 6.3.4.2), encoded by gvg:HMPREF0421_21084.
- ATP + NH3 + UTP → ADP + Phosphate + CTP + 2 H+ in the cytosol. Utp:Ammonia Ligase (Adp-Forming) (EC 6.3.4.2), encoded by gvg:HMPREF0421_21084.
- dCMP + H2O → Deoxycytidine + Phosphate in the cytosol. 5'-Nucleotidase (Dcmp) (EC 3.1.3.-, 3.1.3.5), encoded by bih:BIP78_1623.
- H2O + CMP → Cytidine + Phosphate in the cytosol. Cytidine-5'-Monophosphate Phosphohydrolase (EC 3.1.3.5, 3.1.3.91), encoded by bih:BIP78_1623.
- H2O + CMP ⇌ Cytosine + alpha-D-Ribose 5-phosphate in the cytosol. Cytidine-5'-Monophosphate Phosphoribohydrolase (EC 3.2.2.10), encoded by prag:EKN56_03970.
- H2O + 2 ATP + L-Glutamine + H2CO3 → Carbamoylphosphate + 2 ADP + Phosphate + L-Glutamate + 2 H+ in the cytosol. CARBPSYN-RXN (EC 6.3.5.5), encoded by gvg:HMPREF0421_20757 or gvg:HMPREF0421_20758 or haxi:HAALTHF_04080n.
- L-Aspartate + Carbamoylphosphate → Phosphate + H+ + N-Carbamoyl-L-aspartate in the cytosol. ASPCARBTRANS-RXN (EC 2.1.3.2), encoded by gvg:HMPREF0421_20748.
- N-Carbamoyl-L-aspartate + H+ ⇌ S-Dihydroorotate + H2O in the cytosol. Dihydroorotase (EC 3.5.2.3), encoded by gvg:HMPREF0421_20749.
- Pseudouridine + ATP ⇌ Pseudouridine 5'-phosphate + ADP + H+ in the cytosol. ATP:pseudouridine 5'-phosphotransferase (EC 2.7.1.83), encoded by gvg:HMPREF0421_21148.
- dCTP + H2O + H+ ⇌ NH3 + dUTP in the cytosol. Dctp Deaminase (EC 3.5.4.13), encoded by gvg:HMPREF0421_20194.
- dUTP + H2O → dUMP + PPi + 2 H+ in the cytosol. Dutp Pyrophosphatase (EC 3.6.1.19, 3.6.1.23), encoded by hadh:FRZ61_49710 or gvg:HMPREF0421_20624 or cst:CLOST_0588 or gvg:HMPREF0421_20398.
- H2O + dUMP → Deoxyuridine + Phosphate in the cytosol. 5'-Nucleotidase (Dump) (EC 3.1.3.5), encoded by bih:BIP78_1623.
- 5-10-Methylenetetrahydrofolate + dUMP → dTMP + Dihydrofolate in the cytosol. 5,10-Methylenetetrahydrofolate:dUMP C-methyltransferase (EC 2.1.1.45), encoded by gvg:HMPREF0421_20547.
- H2O + dTMP → Thymidine + Phosphate in the cytosol. 5'-nucleotidase (dTMP) (EC 3.1.3.35, 3.1.3.5), encoded by bih:BIP78_1623.
- ATP + CMP + H+ ⇌ ADP + CDP in the cytosol. Cytidylate Kinase (EC 2.7.4.14, 2.7.4.25), encoded by ske:Sked_19860.

Genes: gvg:HMPREF0421_20809, ske:Sked_19860, hadh:FRZ61_49710, gvg:HMPREF0421_20624, cst:CLOST_0588, gvg:HMPREF0421_20398, mev:Metev_0772, gvg:HMPREF0421_21332, gvg:HMPREF0421_21333, gvg:HMPREF0421_20750, gvg:HMPREF0421_20759, bla:BLA_0674, gvg:HMPREF0421_20753, gvg:HMPREF0421_20269, pas:Pars_2202, bih:BIP78_1623, gvg:HMPREF0421_20749, gvg:HMPREF0421_20118, tvo:TVG1183005, cmr:Cycma_1744, tsm:ASU32_13775, prag:EKN56_03970, gvg:HMPREF0421_20757, gvg:HMPREF0421_20758, haxi:HAALTHF_04080n, gvg:HMPREF0421_20752, gvg:HMPREF0421_21148, gvg:HMPREF0421_20194, gvg:HMPREF0421_20547, gvg:HMPREF0421_20748, psyt:DSAG12_03462, gvg:HMPREF0421_20089, gvg:HMPREF0421_21084, gvg:HMPREF0421_20395